A KEGG organism pathway
Organism: Vreelandella aquamarina SCSIO 43005 (Prokaryotes > Bacteria > other Gammaproteobacteria > Vreelandella)
Genes are placed on KEGG's reference pathway by orthology. The organism may not use every step.

[Reaction sequence 1]
1) D-Erythrose 4-phosphate <=> 4-Phospho-D-erythronate. D-Erythrose 4-phosphate + NAD+ + H2O <=> 4-Phospho-D-erythronate + NADH + H+ (R01825, EC 1.2.1.72). Catalysed by D-erythrose 4-phosphate dehydrogenase: gapA (CTT34_00245).
2) 4-Phospho-D-erythronate <=> 2-Oxo-3-hydroxy-4-phosphobutanoate. 4-Phospho-D-erythronate + NAD+ <=> 2-Oxo-3-hydroxy-4-phosphobutanoate + NADH + H+ (R04210, EC 1.1.1.290). Catalysed by erythronate-4-phosphate dehydrogenase: CTT34_05750.
3) 2-Oxo-3-hydroxy-4-phosphobutanoate <=> O-Phospho-4-hydroxy-L-threonine. O-Phospho-4-hydroxy-L-threonine + 2-Oxoglutarate <=> 2-Oxo-3-hydroxy-4-phosphobutanoate + L-Glutamate (R05085, EC 2.6.1.52). Catalysed by phosphoserine aminotransferase: CTT34_09820.
4) O-Phospho-4-hydroxy-L-threonine => 2-Amino-3-oxo-4-phosphonooxybutyrate. O-Phospho-4-hydroxy-L-threonine + NAD+ <=> 2-Amino-3-oxo-4-phosphonooxybutyrate + NADH + H+ (R05681, EC 1.1.1.262). Catalysed by 4-hydroxythreonine-4-phosphate dehydrogenase: pdxA (CTT34_14130).
5) 2-Amino-3-oxo-4-phosphonooxybutyrate => 3-Amino-2-oxopropyl phosphate. 2-Amino-3-oxo-4-phosphonooxybutyrate <=> 3-Amino-2-oxopropyl phosphate + CO2 (R07406, EC 1.1.1.262). Catalysed by 4-hydroxythreonine-4-phosphate dehydrogenase: pdxA.
6) 3-Amino-2-oxopropyl phosphate => Pyridoxine phosphate. 3-Amino-2-oxopropyl phosphate + 1-Deoxy-D-xylulose 5-phosphate <=> Pyridoxine phosphate + Orthophosphate + 2 H2O (R05838, EC 2.6.99.2). Catalysed by pyridoxine 5-phosphate synthase: CTT34_10990.
7) Pyridoxine phosphate => Pyridoxal phosphate. Pyridoxine phosphate + Oxygen <=> Hydrogen peroxide + Pyridoxal phosphate (R00278, EC 1.4.3.5). Catalysed by pyridoxamine 5'-phosphate oxidase: pdxH (CTT34_09260).

[Further reactions]
* O-Phospho-4-hydroxy-L-threonine => 4-Hydroxy-L-threonine. O-Phospho-4-hydroxy-L-threonine + H2O <=> 4-Hydroxy-L-threonine + Orthophosphate (R05086, EC 4.2.3.1). Catalysed by threonine synthase: CTT34_02595.
* Pyridoxine <=> Pyridoxal. Pyridoxine + Oxygen <=> Pyridoxal + Hydrogen peroxide (R01711, EC 1.4.3.5). Catalysed by pyridoxamine 5'-phosphate oxidase: pdxH.
* Pyridoxamine phosphate => Pyridoxal phosphate. Pyridoxamine phosphate + H2O + Oxygen <=> Pyridoxal phosphate + Ammonia + Hydrogen peroxide (R00277, EC 1.4.3.5). Catalysed by pyridoxamine 5'-phosphate oxidase: pdxH.
* Pyridoxamine <=> Pyridoxal. Pyridoxamine + H2O + Oxygen <=> Pyridoxal + Ammonia + Hydrogen peroxide (R01710, EC 1.4.3.5). Catalysed by pyridoxamine 5'-phosphate oxidase: pdxH.

The pathway described above: Vitamin B6 metabolism - Vreelandella aquamarina SCSIO 43005
KEGG pathway hmd00750
Class: Metabolism > Metabolism of cofactors and vitamins

[Modules complete in this genome]
* Pyridoxal phosphate biosynthesis, erythrose-4P => pyridoxal-P (M00124)
